Transport reactions in Homo sapiens (part 6 of 23)
Subsystem of Generic genome-scale metabolic model of Homo sapiens (QuantitativeBiology/ai-hackathon-humangem), a genome-scale metabolic model of Homo sapiens. It holds 4018 reactions and 538 genes.

725. transport of glutamate and proline (cytosol to mitochondria) (MAR04963)
   glutamate [mitochondria] + proline [cytosol] => glutamate [cytosol] + proline [mitochondria]
   Evidence: PMID 11004451, 8898903

726. transport of aspartate and glutamate (cytosol to mitochondria) (MAR03825)
   aspartate [mitochondria] + glutamate [cytosol] + H+ [inner mitochondria] => aspartate [cytosol] + glutamate [mitochondria] + H+ [mitochondria]
   Genes: SLC25A13 or SLC25A12
   Evidence: PMID 14598172, 18406340

727. transport of 3-sulfinoalanine and aspartate (cytosol to mitochondria) (MAR03863)
   3-sulfinoalanine [cytosol] + aspartate [mitochondria] <=> 3-sulfinoalanine [mitochondria] + aspartate [cytosol]
   Genes: SLC25A13 or SLC25A12

728. transport of 3-sulfinoalanine and glutamate (cytosol to mitochondria) (MAR03864)
   3-sulfinoalanine [mitochondria] + glutamate [cytosol] + H+ [inner mitochondria] => 3-sulfinoalanine [cytosol] + glutamate [mitochondria] + H+ [mitochondria]
   Genes: SLC25A13 or SLC25A12

729. transport of aspartate (cytosol to extracellular) (MAR09737)
   aspartate [cytosol] => aspartate [extracellular]

730. transport of aspartate (cytosol to extracellular) (MAR05328)
   aspartate [extracellular] + Na+ [extracellular] => aspartate [cytosol] + Na+ [cytosol]
   Genes: SLC1A3 or SLC1A6 or SLC1A1 or SLC1A2
   Evidence: PMID 10823827

731. transport of aspartate (cytosol to extracellular) (MAR05447)
   aspartate [extracellular] + H+ [extracellular] + K+ [cytosol] + 3 Na+ [extracellular] => aspartate [cytosol] + H+ [cytosol] + K+ [extracellular] + 3 Na+ [cytosol]
   Genes: SLC1A3 or SLC1A6 or SLC1A1 or SLC1A2 or SLC1A7
   Evidence: PMID 14530974

732. Aspartate Intake by System Asct-1 Transporter (MAR07811)
   aspartate [extracellular] + Na+ [extracellular] + proline [cytosol] => aspartate [cytosol] + Na+ [cytosol] + proline [extracellular]
   Evidence: PMID 14502423, 11824937
   Note: ISBN:9780121533502 chapter 10, pages 389-391

733. transport of proline and serine (cytosol to extracellular) (MAR05506)
   proline [cytosol] + serine [extracellular] <=> proline [extracellular] + serine [cytosol]
   Genes: SLC7A5
   Evidence: PMID 14770309, 14770310

734. transport of proline and tryptophan (cytosol to extracellular) (MAR05527)
   proline [cytosol] + tryptophan [extracellular] <=> proline [extracellular] + tryptophan [cytosol]
   Genes: SLC7A5 or ABCA1
   Evidence: PMID 14770309, 14770310

735. transport of proline and tyrosine (cytosol to extracellular) (MAR05544)
   proline [cytosol] + tyrosine [extracellular] <=> proline [extracellular] + tyrosine [cytosol]
   Genes: SLC7A5
   Evidence: PMID 14770309, 14770310

736. transport of proline and valine (cytosol to extracellular) (MAR05564)
   proline [cytosol] + valine [extracellular] <=> proline [extracellular] + valine [cytosol]
   Genes: SLC7A5
   Evidence: PMID 14770309, 14770310

737. transport of proline and threonine (cytosol to extracellular) (MAR05565)
   proline [cytosol] + threonine [extracellular] <=> proline [extracellular] + threonine [cytosol]
   Evidence: PMID 14770309, 14770310

738. transport of proline and serine (cytosol to extracellular) (MAR05740)
   Na+ [extracellular] + proline [extracellular] + serine [cytosol] => Na+ [cytosol] + proline [cytosol] + serine [extracellular]
   Evidence: PMID 14770309, 14770310

739. transport of proline (cytosol to extracellular) (MAR05087)
   proline [cytosol] => proline [extracellular]
   Genes: SLC7A8 or SLC36A1 or SLC43A1 or SLC7A7
   Evidence: PMID 12930836, 16288981, 911815, 10049700, 10574970, 11389679, 11557028, 11564694, 12824232, 14574404

740. transport of proline and tryptophan (cytosol to extracellular) (MAR05742)
   Na+ [extracellular] + proline [extracellular] + tryptophan [cytosol] => Na+ [cytosol] + proline [cytosol] + tryptophan [extracellular]
   Evidence: PMID 14770309, 14770310

741. transport of proline (cytosol to mitochondria) (MAR05125)
   H+ [inner mitochondria] + proline [cytosol] => H+ [mitochondria] + proline [mitochondria]
   Evidence: PMID 11004451

742. transport of proline and serine (cytosol to extracellular) (MAR05641)
   Na+ [extracellular] + proline [cytosol] + serine [extracellular] => Na+ [cytosol] + proline [extracellular] + serine [cytosol]
   Genes: SLC7A5
   Evidence: PMID 14770309, 14770310

743. transport of proline and valine (cytosol to extracellular) (MAR05748)
   Na+ [extracellular] + proline [extracellular] + valine [cytosol] => Na+ [cytosol] + proline [cytosol] + valine [extracellular]
   Evidence: PMID 14770309, 14770310

744. transport of proline and tryptophan (cytosol to extracellular) (MAR05671)
   Na+ [extracellular] + proline [cytosol] + tryptophan [extracellular] => Na+ [cytosol] + proline [extracellular] + tryptophan [cytosol]
   Genes: SLC7A5
   Evidence: PMID 14770309, 14770310

745. transport of proline and threonine (cytosol to extracellular) (MAR05749)
   Na+ [extracellular] + proline [extracellular] + threonine [cytosol] => Na+ [cytosol] + proline [cytosol] + threonine [extracellular]
   Evidence: PMID 14770309, 14770310

746. transport of proline and tyrosine (cytosol to extracellular) (MAR05701)
   Na+ [extracellular] + proline [cytosol] + tyrosine [extracellular] => Na+ [cytosol] + proline [extracellular] + tyrosine [cytosol]
   Evidence: PMID 14770309, 14770310

747. transport of homoserine and proline (cytosol to extracellular) (MAR05750)
   homoserine [cytosol] + Na+ [extracellular] + proline [extracellular] => homoserine [extracellular] + Na+ [cytosol] + proline [cytosol]
   Evidence: PMID 14770309, 14770310

748. transport of proline and valine (cytosol to extracellular) (MAR05777)
   Na+ [extracellular] + proline [cytosol] + valine [extracellular] => Na+ [cytosol] + proline [extracellular] + valine [cytosol]
   Evidence: PMID 14770309, 14770310

749. transport of ornithine and proline (cytosol to extracellular) (MAR05879)
   Na+ [extracellular] + ornithine [cytosol] + proline [extracellular] => Na+ [cytosol] + ornithine [extracellular] + proline [cytosol]
   Genes: SLC7A6
   Evidence: PMID 14770309, 14770310

750. transport of ornithine and tryptophan (cytosol to extracellular) (MAR05944)
   ornithine [extracellular] + tryptophan [cytosol] => ornithine [cytosol] + tryptophan [extracellular]
   Genes: SLC7A9 and SLC7A6 and SLC3A1
   Evidence: PMID 14770309, 14770310

751. transport of ornithine and phenylalanine (cytosol to extracellular) (MAR05859)
   Na+ [extracellular] + ornithine [cytosol] + phenylalanine [extracellular] => Na+ [cytosol] + ornithine [extracellular] + phenylalanine [cytosol]
   Genes: SLC7A6
   Evidence: PMID 14770309, 14770310

752. transport of ornithine and phenylalanine (cytosol to extracellular) (MAR05945)
   ornithine [extracellular] + phenylalanine [cytosol] => ornithine [cytosol] + phenylalanine [extracellular]
   Genes: SLC7A9 and SLC7A6 and SLC3A1
   Evidence: PMID 14770309, 14770310

753. transport of ornithine and tyrosine (cytosol to extracellular) (MAR05864)
   Na+ [extracellular] + ornithine [cytosol] + tyrosine [extracellular] => Na+ [cytosol] + ornithine [extracellular] + tyrosine [cytosol]
   Genes: SLC7A6
   Evidence: PMID 14770309, 14770310

754. transport of ornithine and tyrosine (cytosol to extracellular) (MAR05946)
   ornithine [extracellular] + tyrosine [cytosol] => ornithine [cytosol] + tyrosine [extracellular]
   Genes: SLC7A9 and SLC7A6 and SLC3A1
   Evidence: PMID 14770309, 14770310

755. transport of cysteine and ornithine (cytosol to extracellular) (MAR05869)
   cysteine [extracellular] + Na+ [extracellular] + ornithine [cytosol] => cysteine [cytosol] + Na+ [cytosol] + ornithine [extracellular]
   Genes: SLC7A6
   Evidence: PMID 14770309, 14770310

756. transport of ornithine and proline (cytosol to extracellular) (MAR05949)
   ornithine [extracellular] + proline [cytosol] => ornithine [cytosol] + proline [extracellular]
   Genes: SLC7A9 and SLC7A6 and SLC3A1
   Evidence: PMID 14770309, 14770310

757. transport of ornithine and valine (cytosol to extracellular) (MAR05889)
   Na+ [extracellular] + ornithine [cytosol] + valine [extracellular] => Na+ [cytosol] + ornithine [extracellular] + valine [cytosol]
   Genes: SLC7A6
   Evidence: PMID 14770309, 14770310

758. transport of asparagine and ornithine (cytosol to extracellular) (MAR05950)
   asparagine [cytosol] + ornithine [extracellular] => asparagine [extracellular] + ornithine [cytosol]
   Genes: SLC7A9 and SLC7A6 and SLC3A1
   Evidence: PMID 14770309, 14770310

759. transport of ornithine and threonine (cytosol to extracellular) (MAR05894)
   Na+ [extracellular] + ornithine [cytosol] + threonine [extracellular] => Na+ [cytosol] + ornithine [extracellular] + threonine [cytosol]
   Genes: SLC7A6
   Evidence: PMID 14770309, 14770310

760. transport of ornithine and valine (cytosol to extracellular) (MAR05951)
   ornithine [extracellular] + valine [cytosol] => ornithine [cytosol] + valine [extracellular]
   Genes: SLC7A9 and SLC7A6 and SLC3A1
   Evidence: PMID 14770309, 14770310

761. transport of valine (cytosol to extracellular) (MAR05089)
   valine [cytosol] <=> valine [extracellular]
   Genes: (SLC7A8 and SLC3A2) or SLC7A5 or SLC36A1 or SLC43A1 or SLC7A7 or SLC43A2
   Evidence: PMID 12930836, 16288981, 911815, 10049700, 10574970, 11389679, 11557028, 11564694, 12824232, 14574404

762. transport of valine (cytosol to extracellular) (MAR05314)
   Na+ [extracellular] + valine [extracellular] => Na+ [cytosol] + valine [cytosol]
   Genes: SLC6A15 or SLC6A19
   Evidence: PMID 12930836, 17322374

763. Valine Reversible Mitochondrial Transport (MAR01821)
   valine [cytosol] <=> valine [mitochondria]
   Evidence: PMID 11004451

764. transport of valine (cytosol to mitochondria) (MAR05118)
   H+ [inner mitochondria] + valine [cytosol] => H+ [mitochondria] + valine [mitochondria]

765. transport of serine and valine (cytosol to extracellular) (MAR05508)
   serine [cytosol] + valine [extracellular] <=> serine [extracellular] + valine [cytosol]
   Genes: SLC7A5
   Evidence: PMID 14770309, 14770310

766. transport of serine and tryptophan (cytosol to extracellular) (MAR05501)
   serine [cytosol] + tryptophan [extracellular] <=> serine [extracellular] + tryptophan [cytosol]
   Genes: SLC7A5
   Evidence: PMID 14770309, 14770310

767. transport of serine and threonine (cytosol to extracellular) (MAR05509)
   serine [cytosol] + threonine [extracellular] <=> serine [extracellular] + threonine [cytosol]
   Genes: SLC7A5
   Evidence: PMID 14770309, 14770310

768. transport of serine and tryptophan (cytosol to extracellular) (MAR05636)
   Na+ [extracellular] + serine [extracellular] + tryptophan [cytosol] => Na+ [cytosol] + serine [cytosol] + tryptophan [extracellular]
   Genes: SLC7A6 or SLC7A5
   Evidence: PMID 14770309, 14770310

769. transport of serine and tryptophan (cytosol to extracellular) (MAR05665)
   Na+ [extracellular] + serine [cytosol] + tryptophan [extracellular] => Na+ [cytosol] + serine [extracellular] + tryptophan [cytosol]
   Genes: SLC7A5
   Evidence: PMID 14770309, 14770310

770. transport of serine and tyrosine (cytosol to extracellular) (MAR05638)
   Na+ [extracellular] + serine [extracellular] + tyrosine [cytosol] => Na+ [cytosol] + serine [cytosol] + tyrosine [extracellular]
   Genes: SLC7A5
   Evidence: PMID 14770309, 14770310

771. transport of serine and tyrosine (cytosol to extracellular) (MAR05695)
   Na+ [extracellular] + serine [cytosol] + tyrosine [extracellular] => Na+ [cytosol] + serine [extracellular] + tyrosine [cytosol]
   Genes: SLC7A6
   Evidence: PMID 14770309, 14770310

772. transport of serine and valine (cytosol to extracellular) (MAR05643)
   Na+ [extracellular] + serine [extracellular] + valine [cytosol] => Na+ [cytosol] + serine [cytosol] + valine [extracellular]
   Genes: SLC7A5
   Evidence: PMID 14770309, 14770310

773. transport of serine and threonine (cytosol to extracellular) (MAR05785)
   Na+ [extracellular] + serine [cytosol] + threonine [extracellular] => Na+ [cytosol] + serine [extracellular] + threonine [cytosol]
   Genes: SLC7A6 or SLC1A5 or SLC1A4
   Evidence: PMID 14770309, 14770310

774. transport of serine and threonine (cytosol to extracellular) (MAR05644)
   Na+ [extracellular] + serine [extracellular] + threonine [cytosol] => Na+ [cytosol] + serine [cytosol] + threonine [extracellular]
   Genes: SLC1A5 or SLC1A4
   Evidence: PMID 14770309, 14770310

775. transport of cystine and serine (cytosol to extracellular) (MAR08687)
   cystine [extracellular] + serine [cytosol] => cystine [cytosol] + serine [extracellular]
   Genes: SLC7A9 and SLC7A6 and SLC3A1

776. transport of serine (cytosol to extracellular) (MAR06374)
   H+ [extracellular] + serine [extracellular] => H+ [cytosol] + serine [cytosol]
   Genes: SLC36A1 or SLC36A3 or SLC36A2
   Evidence: PMID 12748860

777. transport of serine (cytosol to extracellular) (MAR06375)
   Na+ [extracellular] + serine [extracellular] => Na+ [cytosol] + serine [cytosol]
   Genes: SLC6A15 or SLC38A1 or SLC38A2 or SLC38A4 or SLC6A19
   Evidence: PMID 12845534, 10823827, 11452978, 15632147

778. transport of serine (cytosol to extracellular) (MAR06381)
   H+ [cytosol] + Na+ [extracellular] + serine [extracellular] => H+ [extracellular] + Na+ [cytosol] + serine [cytosol]
   Genes: SLC38A5 or SLC38A1 or SLC38A2 or SLC38A4
   Evidence: PMID 12845534

779. transport of serine (cytosol to extracellular) (MAR08735)
   H+ [cytosol] + 2 Na+ [extracellular] + serine [extracellular] => H+ [extracellular] + 2 Na+ [cytosol] + serine [cytosol]
   Genes: SLC38A5

780. transport of chloride and serine (cytosol to extracellular) (MAR09600)
   chloride [extracellular] + 2 Na+ [extracellular] + serine [extracellular] => chloride [cytosol] + 2 Na+ [cytosol] + serine [cytosol]
   Genes: SLC6A14

781. Serine Transport by B0At3 (MAR09904)
   chloride [extracellular] + Na+ [extracellular] + serine [extracellular] => chloride [cytosol] + Na+ [cytosol] + serine [cytosol]
   Genes: CLTRN and SLC6A18

782. transport of threonine (cytosol to extracellular) (MAR05091)
   threonine [extracellular] => threonine [cytosol]
   Genes: (SLC7A8 and SLC3A2) or SLC7A5 or SLC36A1 or SLC7A10 or SLC43A1 or SLC7A7 or SLC7A3
   Evidence: PMID 12930836, 16288981, 911815, 10049700, 10574970, 11389679, 11557028, 11564694, 12824232, 14574404

783. transport of threonine (cytosol to mitochondria) (MAR05117)
   threonine [cytosol] => threonine [mitochondria]
   Evidence: PMID 911815, 12930836, 16288981

784. transport of threonine and tryptophan (cytosol to extracellular) (MAR05530)
   threonine [cytosol] + tryptophan [extracellular] <=> threonine [extracellular] + tryptophan [cytosol]
   Genes: SLC7A5
   Evidence: PMID 14770309, 14770310

785. transport of threonine (cytosol to extracellular) (MAR05326)
   Na+ [extracellular] + threonine [extracellular] => Na+ [cytosol] + threonine [cytosol]
   Genes: SLC6A15 or SLC38A1 or SLC38A2 or SLC38A4
   Evidence: PMID 12845534, 10823827, 11452978, 15632147

786. transport of threonine and tyrosine (cytosol to extracellular) (MAR05547)
   threonine [cytosol] + tyrosine [extracellular] <=> threonine [extracellular] + tyrosine [cytosol]
   Genes: SLC7A5
   Evidence: PMID 14770309, 14770310

787. transport of threonine and valine (cytosol to extracellular) (MAR05572)
   threonine [cytosol] + valine [extracellular] <=> threonine [extracellular] + valine [cytosol]
   Genes: SLC7A5
   Evidence: PMID 14770309, 14770310

788. transport of threonine and tryptophan (cytosol to extracellular) (MAR05787)
   Na+ [extracellular] + threonine [extracellular] + tryptophan [cytosol] => Na+ [cytosol] + threonine [cytosol] + tryptophan [extracellular]
   Evidence: PMID 14770309, 14770310

789. transport of methionine and threonine (cytosol to extracellular) (MAR05659)
   methionine [extracellular] + Na+ [extracellular] + threonine [cytosol] => methionine [cytosol] + Na+ [cytosol] + threonine [extracellular]
   Genes: SLC7A5
   Evidence: PMID 14770309, 14770310

790. transport of proline and threonine (cytosol to extracellular) (MAR05792)
   Na+ [extracellular] + proline [cytosol] + threonine [extracellular] => Na+ [cytosol] + proline [extracellular] + threonine [cytosol]
   Evidence: PMID 14770309, 14770310

791. transport of proline (cytosol to extracellular) (MAR06373)
   H+ [extracellular] + proline [extracellular] => H+ [cytosol] + proline [cytosol]
   Genes: SLC36A1 or SLC36A4 or SLC36A3 or SLC36A2
   Evidence: PMID 12748860

792. Glutamate Intake by System Asct-1 Transporter (MAR08972)
   glutamate [extracellular] + Na+ [extracellular] + proline [cytosol] => glutamate [cytosol] + Na+ [cytosol] + proline [extracellular]
   Evidence: PMID 14502423, 11824937
   Note: ISBN:9780121533502 chapter 10, pages 389-391

793. transport of cystine and glutamate (cytosol to extracellular) (MAR04931)
   cystine [extracellular] + glutamate [cytosol] => cystine [cytosol] + glutamate [extracellular]
   Genes: SLC7A11 and SLC3A2
   Evidence: PMID 14770309, 14770310

794. transport of glutamate (cytosol to extracellular) (MAR04932)
   glutamate [extracellular] + H+ [extracellular] + K+ [cytosol] + 3 Na+ [extracellular] => glutamate [cytosol] + H+ [cytosol] + K+ [extracellular] + 3 Na+ [cytosol]
   Genes: SLC1A3 or SLC1A6 or SLC1A1 or SLC1A2 or SLC1A7
   Evidence: PMID 14530974

795. transport of glutamate (cytosol to mitochondria) (MAR05122)
   glutamate [cytosol] + H+ [cytosol] => glutamate [mitochondria] + H+ [mitochondria]
   Genes: SLC25A22 or SLC25A18
   Evidence: PMID 14598172, 8132483

796. transport of glutamate (cytosol to extracellular) (MAR05332)
   ATP [cytosol] + glutamate [cytosol] + H2O [cytosol] => ADP [cytosol] + glutamate [extracellular] + H+ [cytosol] + Pi [cytosol]
   Genes: SLC17A6 or SLC17A7 or SLC17A8

797. transport of glutamate (cytosol to extracellular) (MAR05330)
   glutamate [extracellular] + Na+ [extracellular] => glutamate [cytosol] + Na+ [cytosol]
   Genes: SLC1A3 or SLC1A6 or SLC1A1 or SLC1A2 or SLC1A7
   Evidence: PMID 10823827

798. transport of glutamate (cytosol to endoplasmic reticulum) (MAR08888)
   glutamate [cytosol] <=> glutamate [endoplasmic reticulum]

799. Orotate-Glutamate Antiport (MAR09031), EC 3.1.1.31
   glutamate [cytosol] + orotate [extracellular] <=> glutamate [extracellular] + orotate [cytosol]
   Genes: SLC22A7

800. Glutamate Transport by B0At3 (MAR09888)
   chloride [extracellular] + glutamate [extracellular] + Na+ [extracellular] => chloride [cytosol] + glutamate [cytosol] + Na+ [cytosol]
   Genes: CLTRN and SLC6A18

801. transport of orotate (cytosol to extracellular) (MAR04875)
   orotate [cytosol] <=> orotate [extracellular]
   Evidence: PMID 7419607

802. Orotate Transporter (MAR11315)
   H+ [extracellular] + orotate [extracellular] => H+ [cytosol] + orotate [cytosol]
   Evidence: PMID 21749716

803. Transport of L-Proline by the Apical Imino Amino Acid Transporters (MAR07194)
   chloride [extracellular] + 2 Na+ [extracellular] + proline [extracellular] => chloride [cytosol] + 2 Na+ [cytosol] + proline [cytosol]
   Genes: CLTRN and SLC6A20
   Evidence: PMID 19657969, 15632147, 18195088, 18400692

804. transport of proline (cytosol to extracellular) (MAR08938)
   2 Na+ [extracellular] + proline [extracellular] => 2 Na+ [cytosol] + proline [cytosol]
   Genes: SLC6A7

805. transport of chloride and proline (cytosol to extracellular) (MAR09617)
   chloride [extracellular] + Na+ [extracellular] + proline [extracellular] => chloride [cytosol] + Na+ [cytosol] + proline [cytosol]
   Genes: SLC6A7

806. transport of threonine and tryptophan (cytosol to extracellular) (MAR05674)
   Na+ [extracellular] + threonine [cytosol] + tryptophan [extracellular] => Na+ [cytosol] + threonine [extracellular] + tryptophan [cytosol]
   Genes: SLC7A5
   Evidence: PMID 14770309, 14770310

807. transport of homoserine and threonine (cytosol to extracellular) (MAR05795)
   homoserine [cytosol] + Na+ [extracellular] + threonine [extracellular] => homoserine [extracellular] + Na+ [cytosol] + threonine [cytosol]
   Evidence: PMID 14770309, 14770310

808. transport of phenylalanine and threonine (cytosol to extracellular) (MAR05689)
   Na+ [extracellular] + phenylalanine [extracellular] + threonine [cytosol] => Na+ [cytosol] + phenylalanine [cytosol] + threonine [extracellular]
   Evidence: PMID 14770309, 14770310

809. Transport of Methyl-Histidine by System L Transport (Lat2) (MAR09975), EC 3.1.1.4
   phenylalanine [cytosol] + 3-Methylhistidine [extracellular] <=> phenylalanine [extracellular] + 3-Methylhistidine [cytosol]
   Evidence: PMID 2506342

810. Transport of L-Phenylalanine by Atb0 Transporter (MAR07179)
   chloride [extracellular] + 2 Na+ [extracellular] + phenylalanine [extracellular] => chloride [cytosol] + 2 Na+ [cytosol] + phenylalanine [cytosol]
   Genes: SLC6A14
   Evidence: PMID 18195088

811. Transport of Phenylalanine by Y+Lat1 Or Y+Lat2 with Symport of H (MAR07189)
   arginine [cytosol] + H+ [extracellular] + phenylalanine [extracellular] => arginine [extracellular] + H+ [cytosol] + phenylalanine [cytosol]
   Genes: (SLC7A6 and SLC3A2) or (SLC7A7 and SLC3A2)
   Evidence: PMID 11546643, 18195088

812. Phenylalanine Transport by B0At3 (MAR09898)
   chloride [extracellular] + Na+ [extracellular] + phenylalanine [extracellular] => chloride [cytosol] + Na+ [cytosol] + phenylalanine [cytosol]
   Genes: CLTRN and SLC6A18

813. Transport of Methyl-Histidine by System N Transport (MAR09973), EC 3.1.1.4
   Na+ [cytosol] + 3-Methylhistidine [cytosol] <=> Na+ [extracellular] + 3-Methylhistidine [extracellular]
   Evidence: PMID 2506342

814. Transport of Methyl-Histidine by System L Transport (Lat1) (MAR09974), EC 3.1.1.4
   leucine [cytosol] + 3-Methylhistidine [extracellular] <=> leucine [extracellular] + 3-Methylhistidine [cytosol]
   Evidence: PMID 2506342

815. transport of chloride and leucine (cytosol to extracellular) (MAR09595)
   chloride [extracellular] + leucine [extracellular] + 2 Na+ [extracellular] => chloride [cytosol] + leucine [cytosol] + 2 Na+ [cytosol]
   Genes: SLC6A14

816. Transport of 3-O-Methyldopa (MAR10162)
   3-O-methyldopa [extracellular] + leucine [cytosol] <=> 3-O-methyldopa [cytosol] + leucine [extracellular]
   Evidence: PMID 2095572

817. Transport of 3-Methoxy-Tyrosine into Mitochondrial (MAR11469)
   3-O-methyldopa [cytosol] => 3-O-methyldopa [mitochondria]

818. Leucine Transport by B0At3 (MAR09892)
   chloride [extracellular] + leucine [extracellular] + Na+ [extracellular] => chloride [cytosol] + leucine [cytosol] + Na+ [cytosol]
   Genes: CLTRN and SLC6A18

819. Transport of L-Threonine by Atb0 Transporter (MAR07593)
   chloride [extracellular] + 2 Na+ [extracellular] + threonine [extracellular] => chloride [cytosol] + 2 Na+ [cytosol] + threonine [cytosol]
   Genes: SLC6A14
   Evidence: PMID 18195088

820. transport of threonine and tyrosine (cytosol to extracellular) (MAR05704)
   Na+ [extracellular] + threonine [cytosol] + tyrosine [extracellular] => Na+ [cytosol] + threonine [extracellular] + tyrosine [cytosol]
   Evidence: PMID 14770309, 14770310

821. transport of tryptophan and tyrosine (cytosol to extracellular) (MAR05524)
   tryptophan [cytosol] + tyrosine [extracellular] <=> tryptophan [extracellular] + tyrosine [cytosol]
   Genes: SLC7A5
   Evidence: PMID 14770309, 14770310

822. transport of tryptophan (cytosol to extracellular) (MAR05080)
   tryptophan [cytosol] <=> tryptophan [extracellular]
   Genes: (SLC7A8 and SLC3A2) or SLC7A5 or SLC16A10 or SLC36A1 or SLC43A1 or SLC7A7 or SLC43A2
   Evidence: PMID 12930836, 16288981, 911815, 10049700, 10574970, 11389679, 11557028, 11564694, 12824232, 14574404

823. transport of tryptophan (cytosol to extracellular) (MAR05317)
   Na+ [extracellular] + tryptophan [extracellular] => Na+ [cytosol] + tryptophan [cytosol]
   Genes: SLC6A19

824. transport of tryptophan and valine (cytosol to extracellular) (MAR05529)
   tryptophan [cytosol] + valine [extracellular] <=> tryptophan [extracellular] + valine [cytosol]
   Genes: SLC7A5
   Evidence: PMID 14770309, 14770310

825. transport of tryptophan and tyrosine (cytosol to extracellular) (MAR05668)
   Na+ [extracellular] + tryptophan [extracellular] + tyrosine [cytosol] => Na+ [cytosol] + tryptophan [cytosol] + tyrosine [extracellular]
   Genes: SLC7A5
   Evidence: PMID 14770309, 14770310

826. transport of tryptophan and tyrosine (cytosol to extracellular) (MAR05697)
   Na+ [extracellular] + tryptophan [cytosol] + tyrosine [extracellular] => Na+ [cytosol] + tryptophan [extracellular] + tyrosine [cytosol]
   Evidence: PMID 14770309, 14770310

827. transport of tryptophan and valine (cytosol to extracellular) (MAR05673)
   Na+ [extracellular] + tryptophan [extracellular] + valine [cytosol] => Na+ [cytosol] + tryptophan [cytosol] + valine [extracellular]
   Genes: SLC7A5
   Evidence: PMID 14770309, 14770310

828. transport of tryptophan and valine (cytosol to extracellular) (MAR05772)
   Na+ [extracellular] + tryptophan [cytosol] + valine [extracellular] => Na+ [cytosol] + tryptophan [extracellular] + valine [cytosol]
   Evidence: PMID 14770309, 14770310

829. Transport of L-Tryptophan by Atb0 Transporter (MAR07595)
   chloride [extracellular] + 2 Na+ [extracellular] + tryptophan [extracellular] => chloride [cytosol] + 2 Na+ [cytosol] + tryptophan [cytosol]
   Genes: SLC6A14
   Evidence: PMID 18195088

830. Transport of 3-Hydroxy-L-Kynurenine (MAR09736)
   3-hydroxy-L-kynurenine [extracellular] + tryptophan [cytosol] <=> 3-hydroxy-L-kynurenine [cytosol] + tryptophan [extracellular]
   Genes: SLC7A5

831. Tyrptophan Transport by B0At3 (MAR09907)
   chloride [extracellular] + Na+ [extracellular] + tryptophan [extracellular] => chloride [cytosol] + Na+ [cytosol] + tryptophan [cytosol]
   Genes: CLTRN and SLC6A18

832. transport of tyrosine and valine (cytosol to extracellular) (MAR05546)
   tyrosine [cytosol] + valine [extracellular] <=> tyrosine [extracellular] + valine [cytosol]
   Genes: SLC7A5
   Evidence: PMID 14770309, 14770310

833. transport of tyrosine and valine (cytosol to extracellular) (MAR05703)
   Na+ [extracellular] + tyrosine [extracellular] + valine [cytosol] => Na+ [cytosol] + tyrosine [cytosol] + valine [extracellular]
   Evidence: PMID 14770309, 14770310

834. transport of threonine and valine (cytosol to extracellular) (MAR05779)
   Na+ [extracellular] + threonine [cytosol] + valine [extracellular] => Na+ [cytosol] + threonine [extracellular] + valine [cytosol]
   Evidence: PMID 14770309, 14770310

835. transport of methionine and valine (cytosol to extracellular) (MAR05658)
   methionine [extracellular] + Na+ [extracellular] + valine [cytosol] => methionine [cytosol] + Na+ [cytosol] + valine [extracellular]
   Genes: SLC7A5
   Evidence: PMID 14770309, 14770310

836. transport of homoserine and valine (cytosol to extracellular) (MAR05780)
   homoserine [cytosol] + Na+ [extracellular] + valine [extracellular] => homoserine [extracellular] + Na+ [cytosol] + valine [cytosol]
   Evidence: PMID 14770309, 14770310

837. transport of chloride and valine (cytosol to extracellular) (MAR09598)
   chloride [extracellular] + 2 Na+ [extracellular] + valine [extracellular] => chloride [cytosol] + 2 Na+ [cytosol] + valine [cytosol]
   Genes: SLC6A14

838. Valine Transport by B0At3 (MAR09909)
   chloride [extracellular] + Na+ [extracellular] + valine [extracellular] => chloride [cytosol] + Na+ [cytosol] + valine [cytosol]
   Genes: CLTRN and SLC6A18

839. Transport of L-Tyrosine by Atb0 Transporter (MAR07657)
   chloride [extracellular] + 2 Na+ [extracellular] + tyrosine [extracellular] => chloride [cytosol] + 2 Na+ [cytosol] + tyrosine [cytosol]
   Genes: SLC6A14
   Evidence: PMID 18195088

840. Tyrosine Transport by B0At3 (MAR09908)
   chloride [extracellular] + Na+ [extracellular] + tyrosine [extracellular] => chloride [cytosol] + Na+ [cytosol] + tyrosine [cytosol]
   Genes: CLTRN and SLC6A18

841. transport of ornithine and threonine (cytosol to extracellular) (MAR05952)
   ornithine [extracellular] + threonine [cytosol] => ornithine [cytosol] + threonine [extracellular]
   Genes: SLC7A9 and SLC7A6 and SLC3A1
   Evidence: PMID 14770309, 14770310

842. transport of citrulline and threonine (cytosol to extracellular) (MAR05984)
   citrulline [extracellular] + threonine [cytosol] => citrulline [cytosol] + threonine [extracellular]
   Genes: SLC7A9 and SLC7A6 and SLC3A1
   Evidence: PMID 14770309, 14770310

843. transport of homoserine and ornithine (cytosol to extracellular) (MAR05953)
   homoserine [cytosol] + ornithine [extracellular] => homoserine [extracellular] + ornithine [cytosol]
   Genes: SLC7A9 and SLC7A6 and SLC3A1
   Evidence: PMID 14770309, 14770310

844. transport of isoleucine and ornithine (cytosol to extracellular) (MAR05954)
   isoleucine [cytosol] + ornithine [extracellular] => isoleucine [extracellular] + ornithine [cytosol]
   Genes: SLC7A9 and SLC7A6 and SLC3A1
   Evidence: PMID 14770309, 14770310

845. transport of chloride and isoleucine (cytosol to extracellular) (MAR09594)
   chloride [extracellular] + isoleucine [extracellular] + 2 Na+ [extracellular] => chloride [cytosol] + isoleucine [cytosol] + 2 Na+ [cytosol]
   Genes: SLC6A14

846. transport of isoleucine and lysine (cytosol to extracellular) (MAR05922)
   isoleucine [cytosol] + lysine [extracellular] => isoleucine [extracellular] + lysine [cytosol]
   Genes: SLC7A9 and SLC7A6 and SLC3A1
   Evidence: PMID 14770309, 14770310

847. Iso-Leucine Transport by B0At3 (MAR09891)
   chloride [extracellular] + isoleucine [extracellular] + Na+ [extracellular] => chloride [cytosol] + isoleucine [cytosol] + Na+ [cytosol]
   Genes: CLTRN and SLC6A18

848. transport of citrulline and isoleucine (cytosol to extracellular) (MAR05986)
   citrulline [extracellular] + isoleucine [cytosol] => citrulline [cytosol] + isoleucine [extracellular]
   Genes: SLC7A9 and SLC7A6 and SLC3A1
   Evidence: PMID 14770309, 14770310

849. transport of lysine (cytosol to peroxisome) (MAR08016)
   lysine [cytosol] => lysine [peroxisome]
   Genes: PXMP2
   Evidence: PMID 19352492
   Note: PXMP2 forms a non-selective pore in the peroxisomal membrane; Pxmp2-/- mice keep part of this permeability (PMID:19352492)

850. transport of lysine (cytosol to nucleus) (MAR08918)
   lysine [cytosol] <=> lysine [nucleus]

851. Transport of Methionine by Y+Lat1 Or Y+Lat2 with Symporter of H (MAR07153)
   arginine [cytosol] + H+ [extracellular] + methionine [extracellular] => arginine [extracellular] + H+ [cytosol] + methionine [cytosol]
   Genes: (SLC7A6 and SLC3A2) or (SLC7A7 and SLC3A2)
   Evidence: PMID 11546643, 18195088

852. transport of chloride and methionine (cytosol to extracellular) (MAR09597)
   chloride [extracellular] + methionine [extracellular] + 2 Na+ [extracellular] => chloride [cytosol] + methionine [cytosol] + 2 Na+ [cytosol]
   Genes: SLC6A14

853. Methionine Transport by B0At3 (MAR09895)
   chloride [extracellular] + methionine [extracellular] + Na+ [extracellular] => chloride [cytosol] + methionine [cytosol] + Na+ [cytosol]
   Genes: CLTRN and SLC6A18

854. transport of ornithine (cytosol to mitochondria) (MAR05105)
   H+ [cytosol] + ornithine [mitochondria] => H+ [mitochondria] + ornithine [cytosol]
   Genes: SLC25A15 or SLC25A2
   Evidence: PMID 14598172, 8132483

855. transport of lysine (cytosol to mitochondria) (MAR06321)
   H+ [cytosol] + lysine [mitochondria] => H+ [mitochondria] + lysine [cytosol]
   Genes: SLC25A15 or SLC25A2
   Evidence: PMID 14598172, 8132483

856. transport of lysine (cytosol to extracellular) (MAR08917)
   lysine [extracellular] + Na+ [extracellular] => lysine [cytosol] + Na+ [cytosol]
   Genes: SLC22A5

857. transport of chloride and lysine (cytosol to extracellular) (MAR09596)
   chloride [extracellular] + lysine [extracellular] + 2 Na+ [extracellular] => chloride [cytosol] + lysine [cytosol] + 2 Na+ [cytosol]
   Genes: SLC6A14

858. transport of citrulline and homoserine (cytosol to extracellular) (MAR05985)
   citrulline [extracellular] + homoserine [cytosol] => citrulline [cytosol] + homoserine [extracellular]
   Genes: SLC7A9 and SLC7A6 and SLC3A1
   Evidence: PMID 14770309, 14770310

859. Transport of L-Homoserine, Mitochondrial (MAR11362)
   homoserine [mitochondria] <=> homoserine [cytosol]

860. Diffusion of Putriscine into the Endothelial Cells (MAR08989)
   putrescine [extracellular] <=> putrescine [cytosol]
   Evidence: PMID 9505881, 11564949

861. transport of putrescine (cytosol to mitochondria) (MAR04959)
   putrescine [cytosol] <=> putrescine [mitochondria]
   Evidence: PMID 1526979

862. transport of chloride and histidine (cytosol to extracellular) (MAR09593)
   chloride [extracellular] + histidine [extracellular] + 2 Na+ [extracellular] => chloride [cytosol] + histidine [cytosol] + 2 Na+ [cytosol]
   Genes: SLC6A14

863. Transport of L-Glutamine by Atb0 Transporter (MAR06896)
   chloride [extracellular] + glutamine [extracellular] + 2 Na+ [extracellular] => chloride [cytosol] + glutamine [cytosol] + 2 Na+ [cytosol]
   Genes: SLC6A14
   Evidence: PMID 18195088

864. transport of cysteine (cytosol to extracellular) (MAR06377)
   cysteine [extracellular] + Na+ [extracellular] => cysteine [cytosol] + Na+ [cytosol]
   Genes: SLC6A15 or SLC1A5 or SLC1A4 or SLC38A4 or SLC6A19
   Evidence: PMID 12845534, 10823827, 11452978, 15632147

865. transport of chloride and cysteine (cytosol to extracellular) (MAR09599)
   chloride [extracellular] + cysteine [extracellular] + 2 Na+ [extracellular] => chloride [cytosol] + cysteine [cytosol] + 2 Na+ [cytosol]
   Genes: SLC6A14

866. Cysteine Transport by B0At3 (MAR09876)
   chloride [extracellular] + cysteine [extracellular] + Na+ [extracellular] => chloride [cytosol] + cysteine [cytosol] + Na+ [cytosol]
   Genes: CLTRN and SLC6A18

867. transport of alanine (cytosol to extracellular) (MAR06372)
   alanine [extracellular] + H+ [extracellular] => alanine [cytosol] + H+ [cytosol]
   Genes: SLC36A1 or SLC36A4 or SLC36A3 or SLC36A2
   Evidence: PMID 12748860

868. Transport of Hydroxy-Proline (MAR07753)
   alanine [extracellular] + Na+ [extracellular] + trans-4-hydroxy-L-proline [cytosol] => alanine [cytosol] + Na+ [cytosol] + trans-4-hydroxy-L-proline [extracellular]
   Genes: SLC1A4
   Evidence: PMID 14502423, 17475673

869. transport of trans-4-hydroxy-L-proline (cytosol to extracellular) (MAR06860)
   chloride [extracellular] + 2 Na+ [extracellular] + trans-4-hydroxy-L-proline [extracellular] => chloride [cytosol] + 2 Na+ [cytosol] + trans-4-hydroxy-L-proline [cytosol]
   Genes: CLTRN and SLC6A20
   Evidence: PMID 19657969, 15632147, 18195088, 18400692, 19184091

870. Transport of Trans-4-Hydroxy-L-Proline (MAR09002)
   trans-4-hydroxy-L-proline [extracellular] <=> trans-4-hydroxy-L-proline [mitochondria]

871. transport of alanine and chloride (cytosol to extracellular) (MAR09591)
   alanine [extracellular] + chloride [extracellular] + 2 Na+ [extracellular] => alanine [cytosol] + chloride [cytosol] + 2 Na+ [cytosol]
   Genes: SLC6A14

872. transport of alanine (cytosol to extracellular) (MAR09605)
   alanine [extracellular] + H+ [cytosol] + Na+ [extracellular] => alanine [cytosol] + H+ [extracellular] + Na+ [cytosol]
   Genes: SLC38A5

873. Alanine Transport by B0At3 (MAR09869)
   alanine [extracellular] + chloride [extracellular] + Na+ [extracellular] => alanine [cytosol] + chloride [cytosol] + Na+ [cytosol]
   Genes: CLTRN and SLC6A18

874. transport of chloride (cytosol to extracellular) (MAR06058)
   chloride [extracellular] => chloride [cytosol]
   Genes: SLC26A7 or SLC26A9
   Evidence: PMID 12811560

875. transport of chloride (cytosol to extracellular) (MAR06524)
   chloride [extracellular] + Na+ [extracellular] => chloride [cytosol] + Na+ [cytosol]
   Genes: SLC12A3

876. transport of chloride (cytosol to extracellular) (MAR06525)
   chloride [extracellular] + HCO3- [cytosol] => chloride [cytosol] + HCO3- [extracellular]
   Genes: SLC4A1 or SLC26A4 or SLC26A3 or SLC4A9 or SLC4A3 or SLC4A2

877. transport of glutathionyl-leukotriene C4 (cytosol to extracellular) (MAR01898)
   glutathionyl-leukotriene C4 [cytosol] + HCO3- [cytosol] + noradrenaline [extracellular] <=> glutathionyl-leukotriene C4 [extracellular] + HCO3- [extracellular] + noradrenaline [cytosol]
   Genes: SLCO1A2 or SLCO1B3
   Evidence: PMID 14579113

878. transport of glutathionyl-leukotriene C4 (cytosol to extracellular) (MAR01901)
   glutathionyl-leukotriene C4 [cytosol] + HCO3- [cytosol] + serotonin [extracellular] <=> glutathionyl-leukotriene C4 [extracellular] + HCO3- [extracellular] + serotonin [cytosol]
   Genes: SLCO1A2 or SLCO1B3
   Evidence: PMID 14579113

879. transport of acetylcholine (cytosol to extracellular) (MAR01904)
   acetylcholine [extracellular] + glutathionyl-leukotriene C4 [cytosol] + HCO3- [cytosol] <=> acetylcholine [cytosol] + glutathionyl-leukotriene C4 [extracellular] + HCO3- [extracellular]
   Genes: SLCO1A2 or SLCO1B3
   Evidence: PMID 14579113

880. transport of acetylcholine (cytosol to extracellular) (MAR01905)
   acetylcholine [extracellular] + HCO3- [cytosol] + S-glutathionyl-2-4-dinitrobenzene [cytosol] <=> acetylcholine [cytosol] + HCO3- [extracellular] + S-glutathionyl-2-4-dinitrobenzene [extracellular]
   Genes: SLCO1B3
   Evidence: PMID 14579113

881. transport of acetylcholine (cytosol to extracellular) (MAR01906)
   acetylcholine [extracellular] + HCO3- [cytosol] + S-glutathionyl-ethacrynic acid [cytosol] <=> acetylcholine [cytosol] + HCO3- [extracellular] + S-glutathionyl-ethacrynic acid [extracellular]
   Genes: SLCO1A2 or SLCO1B3
   Evidence: PMID 14579113